Cardiolipin Biosynthesis CL(i-15:0/i-15:0/i-17:0/i-21:0) (PW539824)

Organism: Mus musculus
Category: Metabolic
Propagated by homology from PW451950

Summary
Cardiolipin (CL) is an important component of the inner mitochondrial membrane where it constitutes about 20% of the total lipid composition. It is essential for the optimal function of numerous enzymes that are involved in mitochondrial energy metabolism (Wikipedia). Cardiolipin biosynthesis occurs mainly in the mitochondria, but there also exists an alternative synthesis route for CDP-diacylglycerol that takes place in the endoplasmic reticulum. This second route may supplement this pathway. All membrane-localized enzymes are coloured dark green in the image. First, dihydroxyacetone phosphate (or glycerone phosphate) from glycolysis is used by the cytosolic enzyme glycerol-3-phosphate dehydrogenase [NAD(+)] to synthesize sn-glycerol 3-phosphate. Second, the mitochondrial outer membrane enzyme glycerol-3-phosphate acyltransferase esterifies an acyl-group to the sn-1 position of sn-glycerol 3-phosphate to form 1-acyl-sn-glycerol 3-phosphate (lysophosphatidic acid or LPA). Third, the enzyme 1-acyl-sn-glycerol-3-phosphate acyltransferase converts LPA into phosphatidic acid (PA or 1,2-diacyl-sn-glycerol 3-phosphate) by esterifying an acyl-group to the sn-2 position of the glycerol backbone. PA is then transferred to the inner mitochondrial membrane to continue cardiolipin synthesis. Fourth, magnesium-dependent phosphatidate cytidylyltransferase catalyzes the conversion of PA into CDP-diacylglycerol. Fifth, CDP-diacylglycerol--glycerol-3-phosphate 3-phosphatidyltransferase synthesizes phosphatidylglycerophosphate (PGP). Sixth, phosphatidylglycerophosphatase and protein-tyrosine phosphatase dephosphorylates PGP to form phosphatidylglycerol (PG). Last, cardiolipin synthase catalyzes the synthesis of cardiolipin by transferring a phosphatidyl group from a second CDP-diacylglycerol to PG. It requires a divalent metal cation cofactor.

Proteins
Glycerol-3-phosphate dehydrogenase [NAD(+)], cytoplasmic (Gpd1, P13707); Glycerol-3-phosphate dehydrogenase [NAD(+)], cytoplasmic (Gpd1, Q5DTS5); 1-Acyl-sn-glycerol-3-phosphate acyltransferase epsilon (Agpat5, Q9D1E8); 1-acyl-sn-glycerol-3-phosphate acyltransferase epsilon (Agpat5, Q8CGN6); Phosphatidate cytidylyltransferase 2 (Cds2, Q99L43); Phosphatidate cytidylyltransferase 2 (Cds2, Q6NSU1); CDP-diacylglycerol--glycerol-3-phosphate 3-phosphatidyltransferase, mitochondrial (Pgs1, Q8BHF7); CDP-diacylglycerol--glycerol-3-phosphate 3-phosphatidyltransferase, mitochondrial (Pgs1, Q8R4R7); Phosphatidylglycerophosphatase and protein-tyrosine phosphatase 1 (Ptpmt1, Q66GT5); Phosphatidylglycerophosphatase and protein-tyrosine phosphatase 1 (Ptpmt1, Q9D622); Glycerol-3-phosphate acyltransferase; Cardiolipin synthase

Genes in the diagram
Gpam, Crls1

Metabolites
CDP-DG(i-15:0/i-15:0); CDP-DG(i-17:0/i-21:0); Coenzyme A; Cytidine monophosphate; Cytidine triphosphate; Dihydroxyacetone phosphate; Glycerol 3-phosphate; Hydrogen Ion; Isopentadecanoyl-CoA; LysoPA(i-15:0/0:0); NAD; NADH; PA(i-15:0/i-15:0); PG(16:0/16:0); Phosphate; Pyrophosphate; Water

Reactions among these elements
1. Dihydroxyacetone phosphate + NADH => Glycerol 3-phosphate + NAD; enzyme: Glycerol-3-phosphate dehydrogenase [NAD(+)], cytoplasmic (Gpd1)
2. Isopentadecanoyl-CoA + Glycerol 3-phosphate => Coenzyme A + LysoPA(i-15:0/0:0); enzyme: Glycerol-3-phosphate acyltransferase